Organism: Homo sapiens
Category: Metabolic

Description
A triglyceride (TG, triacylglycerol, TAG, or triacylglyceride) is an ester derived from glycerol and three fatty acids. Triglycerides are the main constituents of body fat in humans and other animals, as well as vegetable fat. They are also present in the blood to enable the bidirectional transference of adipose fat and blood glucose from the liver, and are a major component of human skin oils. (Wikipedia) De novo biosynthesis of triglycerides is also known as the phosphatidic acid pathway, and it is mainly associated with the liver and adipose tissue. All membrane-localized enzymes are coloured dark green in the image. First, dihydroxyacetone phosphate (or glycerone phosphate) from glycolysis is used by the cytosolic enzyme glycerol-3-phosphate dehydrogenase [NAD(+)] to synthesize sn-glycerol 3-phosphate. Second, the mitochondrial outer membrane enzyme glycerol-3-phosphate acyltransferase esterifies an acyl-group to the sn-1 position of sn-glycerol 3-phosphate to form 1-acyl-sn-glycerol 3-phosphate (lysophosphatidic acid or LPA). The next three steps are localized to the endoplasmic reticulum membrane. The enzyme 1-acyl-sn-glycerol-3-phosphate acyltransferase converts LPA into phosphatidic acid (1,2-diacyl-sn-glycerol 3-phosphate) by esterifying an acyl-group to the sn-2 position of the glycerol backbone. Next, magnesium-dependent phosphatidate phosphatase catalyzes the conversion of phosphatidic acid into diacylglycerol. Last, the enzyme diacylglycerol O-acyltransferase synthesizes triacylglycerol from diacylglycerol and a fatty acyl-CoA.

Reactions and transport
1. NADH + Dihydroxyacetone phosphate + Hydrogen Ion => NAD + Glycerol 3-phosphate; catalysed by Glycerol-3-phosphate dehydrogenase [NAD(+)], cytoplasmic (GPD1)
2. Isotetracosanoyl-CoA + Glycerol 3-phosphate => Coenzyme A + LPA(i-24:0/0:0); catalysed by Glycerol-3-phosphate acyltransferase 1, mitochondrial (GPAM)
3. Isotetracosanoyl-CoA + LPA(i-24:0/0:0) => Coenzyme A + PA(i-24:0/i-24:0); catalysed by 1-acyl-sn-glycerol-3-phosphate acyltransferase alpha (AGPAT1)
4. Water + PA(i-24:0/i-24:0) => Phosphate + DG(i-24:0/i-24:0/0:0); catalysed by Phosphatidate phosphatase LPIN1 (LPIN1)
5. Isoheptadecanoyl-CoA + DG(i-24:0/i-24:0/0:0) => Coenzyme A + TG(i-24:0/i-24:0/i-17:0); catalysed by Diacylglycerol O-acyltransferase 1 (DGAT1)

Linked pathways
Glycolysis via Dihydroxyacetone phosphate

Proteins
Glycerol-3-phosphate acyltransferase 1, mitochondrial (GPAM, Q9HCL2); Glycerol-3-phosphate dehydrogenase [NAD(+)], cytoplasmic (GPD1, P21695); 1-acyl-sn-glycerol-3-phosphate acyltransferase alpha (AGPAT1, Q99943); Diacylglycerol O-acyltransferase 1 (DGAT1, O75907); Phosphatidate phosphatase LPIN1 (LPIN1, Q14693)

Metabolites
Coenzyme A; DG(i-24:0/i-24:0/0:0); Dihydroxyacetone phosphate; Glycerol 3-phosphate; Hydrogen Ion; Isoheptadecanoyl-CoA; Isotetracosanoyl-CoA; LPA(i-24:0/0:0); NAD; NADH; PA(i-24:0/i-24:0); Phosphate; TG(i-24:0/i-24:0/i-17:0); Water

References
PMID 18238778, PMID 21873652, PMID 16214399, PMID 8944226, PMID 24549054, PMID 7772607, PMID 14702039, PMID 17974005

Pathway: De Novo Triacylglycerol Biosynthesis TG(i-24:0/i-24:0/i-17:0) (SMP0043315, PW044219)